Phosphonate and phosphinate metabolism in Treponema azotonutricium (strain ATCC BAA-888 / DSM 13862 / ZAS-9)
Subsystem of Path2Models BMID000000140411, a genome-scale metabolic model of Treponema azotonutricium (strain ATCC BAA-888 / DSM 13862 / ZAS-9). It holds 3 reactions and 4 genes.
The model assigns no subsystems; reactions are grouped by the KEGG pathway of their KEGG reaction, so a group may be only a fragment of its pathway. Arrows are two-way because the pipeline did not curate directions.

1. phosphoenolpyruvate 2,3-phosphonomutase, EC 5.4.2.9
   H(+) + phosphoenolpyruvate ⇌ 3-phosphonatopyruvate  (intracellular)
   Genes: TREAZ_2217 or MetaCyc_GHPL_123_MONOMER
   KEGG R00661

2. 3-phosphonopyruvate carboxy-lyase, EC 4.1.1.82
   H(+) + CO(2) + phosphonoacetaldehyde ⇌ 2 H(+) + 3-phosphonatopyruvate  (intracellular)
   Genes: MetaCyc_GHPL_125_MONOMER
   KEGG R04053

3. alpha-D-Ribose-1,2-cyclic-phosphate-5-phosphate + H2O <=> D-Ribose 1,5-bisphosphate, EC 3.1.4.55
   kegg_C20440 + H2O ⇌ alpha-D-ribose 1,5-bisphosphate  (intracellular)
   Genes: TREAZ_1420
   KEGG R10205